One subsystem of Path2Models BMID000000140408, a genome-scale metabolic model of Salmonella enterica subsp. enterica serovar Paratyphi B: 52 reactions and 59 genes.
The model assigns no subsystems; reactions are grouped by the KEGG pathway of their KEGG reaction, so a group may be only a fragment of its pathway. Arrows are two-way because the pipeline did not curate directions.

- [(3S)-3-amino-3-carboxypropyl](5'-deoxyadenosin-5'-yl)(methyl)sulfonium + H(+) <=> (3-azaniumylpropyl)(5'-deoxyadenosin-5'-yl)(methyl)sulfonium + dioxidocarbon in the intracellular. S-adenosyl-L-methionine carboxy-lyase [(5-deoxy-5-adenosyl)(3-aminopropyl)methylsulfonium-forming] (EC 4.1.1.50), encoded by spq:SPAB_00204. PMID 9847135.
- adenosine 5'-(trihydrogen diphosphate) + carbamoyl phosphate + 2 protium(1+) <=> ATP(3-) + NH4(+) + dioxidocarbon in the intracellular. ATP:carbamate phosphotransferase (EC 2.7.2.2), encoded by spq:SPAB_03032 or spq:SPAB_05621. PMID 9847135.
- ATP(3-) + N(5)-carbamoyl-L-ornithine + L-aspartate <=> 5'-O-phosphonatoadenosine + diphosphate + 2-{[{[(4S)-4-azaniumyl-4-carboxylatobutyl]amino}(iminiumyl)methyl]amino}butanedioate + 2 protium(1+) in the intracellular. L-Citrulline:L-aspartate ligase (AMP-forming) (EC 6.3.4.5), encoded by spq:SPAB_04102. PMID 9847135.
- 2-{[{[(4S)-4-azaniumyl-4-carboxylatobutyl]amino}(iminiumyl)methyl]amino}butanedioate <=> (2E)-but-2-enedioic acid + L-arginine in the intracellular. 2-(Nomega-L-arginino)succinate arginine-lyase (fumarate-forming) (EC 4.3.2.1), encoded by spq:SPAB_05108. PMID 9847135.
- L-arginine + protium(1+) <=> {amino[(4-azaniumylbutyl)amino]methylidene}azanium + dioxidocarbon in the intracellular. L-arginine carboxy-lyase (agmatine-forming) (EC 4.1.1.19), encoded by spq:SPAB_03850 or spq:SPAB_05298. PMID 9847135.
- (2S)-5-{[amino(iminio)methyl]amino}-2-[(3-carboxylatopropanoyl)amino]pentanoate + 2 H2O + 2 protium(1+) <=> N(2)-succinyl-L-ornithine + dioxidocarbon + 2 NH4(+) in the intracellular. N2-succinyl-L-arginine iminohydrolase (decarboxylating) (EC 3.5.3.23), encoded by spq:SPAB_02037 or GCXI-2213. PMID 9847135.
- L-ornithine + protium(1+) <=> butane-1,4-bis(aminium) + dioxidocarbon in the intracellular. L-ornithine carboxy-lyase (putrescine-forming) (EC 4.1.1.17), encoded by spq:SPAB_02837 or spq:SPAB_03882. PMID 9847135.
- (3-azaniumylpropyl)(5'-deoxyadenosin-5'-yl)(methyl)sulfonium + butane-1,4-bis(aminium) <=> 5'-deoxy-5'-(methylsulfanyl)adenosine + (4-azaniumylbutyl)(3-azaniumylpropyl)azanium + protium(1+) in the intracellular. S-adenosylmethioninamine:putrescine 3-aminopropyltransferase (EC 2.5.1.16), encoded by spq:SPAB_00205. PMID 9847135.
- (3-azaniumylpropyl)(5'-deoxyadenosin-5'-yl)(methyl)sulfonium + (4-azaniumylbutyl)(3-azaniumylpropyl)azanium <=> 5'-deoxy-5'-(methylsulfanyl)adenosine + N,N'-bis(3-ammoniopropyl)butane-1,4-diaminium + protium(1+) in the intracellular. S-adenosylmethioninamine:spermidine 3-aminopropyltransferase (EC 2.5.1.22), encoded by spq:SPAB_00205. PMID 9847135.
- ATP(3-) + L-glutamate + NH4(+) <=> adenosine 5'-(trihydrogen diphosphate) + phosphate + L-glutamine + protium(1+) in the intracellular. L-Glutamate:ammonia ligase (ADP-forming) (EC 6.3.1.2), encoded by spq:SPAB_04970 or spq:SPAB_01779 or GCXI-5137. PMID 9847135.
- ATP(3-) + (2S)-2-acetamidopentanedioic acid <=> adenosine 5'-(trihydrogen diphosphate) + (2S)-2-acetamido-5-oxo-5-(phosphonatooxy)pentanoate in the intracellular. ATP:N-acetyl-L-glutamate 5-phosphotransferase (EC 2.7.2.8), encoded by spq:SPAB_05107 or GCXI-5274. PMID 9847135.
- ATP(3-) + L-glutamate <=> adenosine 5'-(trihydrogen diphosphate) + (2S)-2-azaniumyl-5-oxo-5-(phosphonatooxy)pentanoate in the intracellular. ATP:L-glutamate 5-phosphotransferase (EC 2.7.2.11), encoded by spq:SPAB_03279 or GCXI-3450. PMID 9847135.
- (2S)-2-azaniumyl-5-oxo-5-(phosphonatooxy)pentanoate + 2'-O-phosphonatoadenosine 5'-{3-[1-(3-carbamoyl-1,4-dihydropyridin-1-yl)-1,4-anhydro-D-ribitol-5-yl] diphosphate} + H(+) <=> (2S)-2-amino-5-oxopentanoic acid + phosphate + 2'-O-phosphonatoadenosine 5'-{3-[1-(3-carbamoylpyridinio)-1,4-anhydro-D-ribitol-5-yl] diphosphate} in the intracellular. L-glutamate-5-semialdehyde:NADP+ 5-oxidoreductase (phosphorylating) (EC 1.2.1.41), encoded by spq:SPAB_03278. PMID 9847135.
- L-glutamate + 2'-O-phosphonatoadenosine 5'-{3-[1-(3-carbamoylpyridinio)-1,4-anhydro-D-ribitol-5-yl] diphosphate} + H2O <=> 2-oxopentanedioic acid + NH4(+) + 2'-O-phosphonatoadenosine 5'-{3-[1-(3-carbamoyl-1,4-dihydropyridin-1-yl)-1,4-anhydro-D-ribitol-5-yl] diphosphate} + H(+) in the intracellular. L-Glutamate:NADP+ oxidoreductase (deaminating) (EC 1.4.1.3), encoded by spq:SPAB_01425 or spq:SPAB_02044 or spq:SPAB_02515 or spq:SPAB_04152 or spq:SPAB_04154. PMID 9847135.
- (S)-1-pyrroline-5-carboxylate + 2'-O-phosphonatoadenosine 5'-{3-[1-(3-carbamoylpyridinio)-1,4-anhydro-D-ribitol-5-yl] diphosphate} + 2 H2O <=> L-glutamate + 2'-O-phosphonatoadenosine 5'-{3-[1-(3-carbamoyl-1,4-dihydropyridin-1-yl)-1,4-anhydro-D-ribitol-5-yl] diphosphate} + H(+) in the intracellular. (S)-1-pyrroline-5-carboxylate:NADP+ oxidoreductase (EC 1.5.1.12), encoded by spq:SPAB_02423. PMID 9847135.
- (2S)-2-acetamido-5-oxo-5-(phosphonatooxy)pentanoate + 2'-O-phosphonatoadenosine 5'-{3-[1-(3-carbamoyl-1,4-dihydropyridin-1-yl)-1,4-anhydro-D-ribitol-5-yl] diphosphate} + H(+) <=> N-Acetyl-L-glutamate 5-semialdehyde + phosphate + 2'-O-phosphonatoadenosine 5'-{3-[1-(3-carbamoylpyridinio)-1,4-anhydro-D-ribitol-5-yl] diphosphate} in the intracellular. N-acetyl-L-glutamate-5-semialdehyde:NADP+ 5-oxidoreductase (phosphrylating) (EC 1.2.1.38), encoded by spq:SPAB_05106 or GCXI-5273. PMID 9847135.
- L-proline + 2'-O-phosphonatoadenosine 5'-{3-[1-(3-carbamoylpyridinio)-1,4-anhydro-D-ribitol-5-yl] diphosphate} <=> (S)-1-pyrroline-5-carboxylate + 2'-O-phosphonatoadenosine 5'-{3-[1-(3-carbamoyl-1,4-dihydropyridin-1-yl)-1,4-anhydro-D-ribitol-5-yl] diphosphate} + 2 H(+) in the intracellular. L-Proline:NADP+ 5-oxidoreductase (EC 1.5.1.2), encoded by spq:SPAB_03204 or spq:SPAB_02423. PMID 9847135.
- (2S,4R)-4-hydroxy-3,4-dihydro-2H-pyrrole-2-carboxylate + 2'-O-phosphonatoadenosine 5'-{3-[1-(3-carbamoyl-1,4-dihydropyridin-1-yl)-1,4-anhydro-D-ribitol-5-yl] diphosphate} + 2 H(+) <=> (4R)-4-hydroxy-L-proline + 2'-O-phosphonatoadenosine 5'-{3-[1-(3-carbamoylpyridinio)-1,4-anhydro-D-ribitol-5-yl] diphosphate} in the intracellular. trans-4-Hydroxy-L-proline:NADP+ 5-oxidoreductase (EC 1.5.1.2), encoded by spq:SPAB_03204. PMID 9847135.
- (2S,4R)-4-hydroxy-3,4-dihydro-2H-pyrrole-2-carboxylate + 2'-O-phosphonatoadenosine 5'-{3-[1-(3-carbamoylpyridinio)-1,4-anhydro-D-ribitol-5-yl] diphosphate} + 2 H2O <=> erythro-4-hydroxy-L-glutamate + 2'-O-phosphonatoadenosine 5'-{3-[1-(3-carbamoyl-1,4-dihydropyridin-1-yl)-1,4-anhydro-D-ribitol-5-yl] diphosphate} + H(+) in the intracellular. L-1-Pyrroline-3-hydroxy-5-carboxylate:NADP+ oxidoreductase (EC 1.5.1.12), encoded by spq:SPAB_02423. PMID 9847135.
- 2 L-arginine + 3 O2 + 2'-O-phosphonatoadenosine 5'-{3-[1-(3-carbamoyl-1,4-dihydropyridin-1-yl)-1,4-anhydro-D-ribitol-5-yl] diphosphate} <=> 2 nitric oxide + 2 N(5)-carbamoyl-L-ornithine + 2'-O-phosphonatoadenosine 5'-{3-[1-(3-carbamoylpyridinio)-1,4-anhydro-D-ribitol-5-yl] diphosphate} + 2 H2O + protium(1+) in the intracellular. L-Arginine,NADPH:oxygen oxidoreductase (nitric-oxide-forming) (EC 1.14.13.39), encoded by spq:SPAB_05622. PMID 9847135.
- carbamoyl phosphate + L-ornithine <=> phosphate + N(5)-carbamoyl-L-ornithine + protium(1+) in the intracellular. Carbamoyl-phosphate:L-ornithine carbamoyltransferase (EC 2.1.3.3), encoded by spq:SPAB_05619 or spq:SPAB_05626. PMID 9847135.
- L-arginine + H2O <=> N(5)-carbamoyl-L-ornithine + NH4(+) in the intracellular. L-Arginine iminohydrolase (EC 3.5.3.6), encoded by spq:SPAB_05622 or GCXI-5788. PMID 9847135.
- L-glutamate + adenosine 5'-{3-[1-(3-carbamoylpyridinio)-1,4-anhydro-D-ribitol-5-yl] diphosphate} + H2O <=> 2-oxopentanedioic acid + NH4(+) + adenosine 5'-{3-[1-(3-carbamoyl-1,4-dihydropyridin-1-yl)-1,4-anhydro-D-ribitol-5-yl] diphosphate} + H(+) in the intracellular. L-glutamate:NAD+ oxidoreductase (deaminating) (EC 1.4.1.3), encoded by spq:SPAB_01425 or spq:SPAB_02044 or spq:SPAB_02515 or spq:SPAB_04152 or spq:SPAB_04154. PMID 9847135.
- (S)-1-pyrroline-5-carboxylate + adenosine 5'-{3-[1-(3-carbamoylpyridinio)-1,4-anhydro-D-ribitol-5-yl] diphosphate} + 2 H2O <=> L-glutamate + adenosine 5'-{3-[1-(3-carbamoyl-1,4-dihydropyridin-1-yl)-1,4-anhydro-D-ribitol-5-yl] diphosphate} + H(+) in the intracellular. (S)-1-pyrroline-5-carboxylate:NAD+ oxidoreductase (EC 1.5.1.12), encoded by spq:SPAB_02423. PMID 9847135.
- L-proline + adenosine 5'-{3-[1-(3-carbamoylpyridinio)-1,4-anhydro-D-ribitol-5-yl] diphosphate} <=> (S)-1-pyrroline-5-carboxylate + adenosine 5'-{3-[1-(3-carbamoyl-1,4-dihydropyridin-1-yl)-1,4-anhydro-D-ribitol-5-yl] diphosphate} + 2 H(+) in the intracellular. L-Proline:NAD+ 5-oxidoreductase (EC 1.5.1.2), encoded by spq:SPAB_03204 or spq:SPAB_02423. PMID 9847135.
- (4R)-4-hydroxy-L-proline + adenosine 5'-{3-[1-(3-carbamoylpyridinio)-1,4-anhydro-D-ribitol-5-yl] diphosphate} <=> (2S,4R)-4-hydroxy-3,4-dihydro-2H-pyrrole-2-carboxylate + adenosine 5'-{3-[1-(3-carbamoyl-1,4-dihydropyridin-1-yl)-1,4-anhydro-D-ribitol-5-yl] diphosphate} + 2 H(+) in the intracellular. trans-4-Hydroxy-L-proline:NAD+ 5-oxidoreductase (EC 1.5.1.2), encoded by spq:SPAB_03204. PMID 9847135.
- (2S,4R)-4-hydroxy-3,4-dihydro-2H-pyrrole-2-carboxylate + adenosine 5'-{3-[1-(3-carbamoylpyridinio)-1,4-anhydro-D-ribitol-5-yl] diphosphate} + 2 H2O <=> erythro-4-hydroxy-L-glutamate + adenosine 5'-{3-[1-(3-carbamoyl-1,4-dihydropyridin-1-yl)-1,4-anhydro-D-ribitol-5-yl] diphosphate} + H(+) in the intracellular. L-1-Pyrroline-3-hydroxy-5-carboxylate:NAD+ oxidoreductase (EC 1.5.1.12), encoded by spq:SPAB_02423. PMID 9847135.
- (2S,4R)-2-amino-4-hydroxy-5-oxopentanoic acid + adenosine 5'-{3-[1-(3-carbamoylpyridinio)-1,4-anhydro-D-ribitol-5-yl] diphosphate} + H2O <=> erythro-4-hydroxy-L-glutamate + adenosine 5'-{3-[1-(3-carbamoyl-1,4-dihydropyridin-1-yl)-1,4-anhydro-D-ribitol-5-yl] diphosphate} + 2 H(+) in the intracellular. L-erythro-4-Hydroxyglutamate:NAD+ oxidoreductase (EC 1.5.1.12), encoded by spq:SPAB_02423. PMID 9847135.
- N-succinyl-L-glutamate 5-semialdehyde + adenosine 5'-{3-[1-(3-carbamoylpyridinio)-1,4-anhydro-D-ribitol-5-yl] diphosphate} + H2O <=> N-(3-carboxylatopropanoyl)-L-glutamate + adenosine 5'-{3-[1-(3-carbamoyl-1,4-dihydropyridin-1-yl)-1,4-anhydro-D-ribitol-5-yl] diphosphate} + 2 H(+) in the intracellular. N-succinyl-L-glutamate 5-semialdehyde:NAD+ oxidoreductase (EC 1.2.1.71), encoded by spq:SPAB_02038. PMID 9847135.
- (2S)-2-amino-5-oxopentanoic acid + adenosine 5'-{3-[1-(3-carbamoylpyridinio)-1,4-anhydro-D-ribitol-5-yl] diphosphate} + H2O <=> L-glutamate + adenosine 5'-{3-[1-(3-carbamoyl-1,4-dihydropyridin-1-yl)-1,4-anhydro-D-ribitol-5-yl] diphosphate} + 2 H(+) in the intracellular. L-Glutamate 5-semialdehyde:NAD+ oxidoreductase (EC 1.5.1.12), encoded by spq:SPAB_02423. PMID 9847135.
- 4-oxobutan-1-aminium + adenosine 5'-{3-[1-(3-carbamoylpyridinio)-1,4-anhydro-D-ribitol-5-yl] diphosphate} + H2O <=> 4-aminobutanoic acid + adenosine 5'-{3-[1-(3-carbamoyl-1,4-dihydropyridin-1-yl)-1,4-anhydro-D-ribitol-5-yl] diphosphate} + 2 H(+) in the intracellular. 4-aminobutanal:NAD+ 1-oxidoreductase (EC 1.2.1.3), encoded by spq:SPAB_01688 or GCXI-1864. PMID 9847135.
- L-glutamine + H2O <=> L-glutamate + NH4(+) in the intracellular. L-Glutamine amidohydrolase (EC 3.5.1.2), encoded by spq:SPAB_01779 or spq:SPAB_04970 or GCXI-1955. PMID 9847135.
- (2S)-2-azaniumyl-5-[(4-azaniumylbutyl)amino]-5-oxopentanoate + H2O + O2 <=> N-(4-oxobutyl)-L-glutamine + NH4(+) + dihydrogen peroxide in the intracellular. R07415, encoded by spq:SPAB_03901. PMID 9847135.
- creatinine + H2O + protium(1+) <=> 1-methylimidazolidine-2,4-dione + NH4(+) in the intracellular. Creatinine iminohydrolase (EC 3.5.4.21), encoded by spq:SPAB_04158. PMID 9847135.
- 3'-phosphonatoadenosine 5'-(3-{(3R)-4-[(3-{[2-(acetylsulfanyl)ethyl]amino}-3-oxopropyl)amino]-3-hydroxy-2,2-dimethyl-4-oxobutyl} diphosphate) + L-glutamate <=> 3'-phosphonatoadenosine 5'-{3-[(3R)-3-hydroxy-2,2-dimethyl-4-oxo-4-({3-oxo-3-[(2-sulfanylethyl)amino]propyl}amino)butyl] diphosphate} + (2S)-2-acetamidopentanedioic acid + protium(1+) in the intracellular. acetyl-CoA:L-glutamate N-acetyltransferase (EC 2.3.1.1), encoded by spq:SPAB_03723. PMID 9847135.
- 3'-phosphonatoadenosine 5'-{3-[(3R)-4-{[3-({2-[(3-carboxylatopropanoyl)sulfanyl]ethyl}amino)-3-oxopropyl]amino}-3-hydroxy-2,2-dimethyl-4-oxobutyl]diphosphate} + L-arginine <=> 3'-phosphonatoadenosine 5'-{3-[(3R)-3-hydroxy-2,2-dimethyl-4-oxo-4-({3-oxo-3-[(2-sulfanylethyl)amino]propyl}amino)butyl] diphosphate} + (2S)-5-{[amino(iminio)methyl]amino}-2-[(3-carboxylatopropanoyl)amino]pentanoate + protium(1+) in the intracellular. succinyl-CoA:L-arginine N2-succinyltransferase (EC 2.3.1.109), encoded by spq:SPAB_02039. PMID 9847135.
- 3'-phosphonatoadenosine 5'-(3-{(3R)-4-[(3-{[2-(acetylsulfanyl)ethyl]amino}-3-oxopropyl)amino]-3-hydroxy-2,2-dimethyl-4-oxobutyl} diphosphate) + butane-1,4-bis(aminium) <=> 3'-phosphonatoadenosine 5'-{3-[(3R)-3-hydroxy-2,2-dimethyl-4-oxo-4-({3-oxo-3-[(2-sulfanylethyl)amino]propyl}amino)butyl] diphosphate} + 4-acetamidobutan-1-aminium + protium(1+) in the intracellular. acetyl-CoA:putrescine N-acetyltransferase (EC 2.3.1.57), encoded by spq:SPAB_01809. PMID 9847135.
- 4-acetamidobutan-1-aminium + H2O <=> acetate + butane-1,4-bis(aminium) in the intracellular. N-Acetylputrescine acetylhydrolase (EC 3.5.1.62), encoded by spq:SPAB_01809. PMID 9847135.
- N(2)-acetyl-L-ornithine + H2O <=> acetate + L-ornithine in the intracellular. N2-Acetyl-L-ornithine amidohydrolase (EC 3.5.1.16), encoded by spq:SPAB_05105. PMID 9847135.
- N(2)-acetyl-N(5)-carbamoyl-L-ornithinate + H2O <=> acetate + N(5)-carbamoyl-L-ornithine in the intracellular. N-acetyl-L-citrulline amidohydrolase (EC 3.5.1.16), encoded by spq:SPAB_05105. PMID 9847135.
- N(2)-acetyl-L-ornithine + L-glutamate <=> L-ornithine + (2S)-2-acetamidopentanedioic acid in the intracellular. N2-Acetyl-L-ornithine:L-glutamate N-acetyltransferase (EC 2.3.1.35), encoded by spq:SPAB_05105. PMID 9847135.
- {amino[(4-azaniumylbutyl)amino]methylidene}azanium + H2O <=> butane-1,4-bis(aminium) + urea in the intracellular. Agmatine amidinohydrolase (EC 3.5.3.11), encoded by spq:SPAB_03838 or GCXI-4006. PMID 9847135.
- butane-1,4-bis(aminium) + 2-oxopentanedioic acid <=> 4-oxobutan-1-aminium + L-glutamate in the intracellular. putrescine:2-oxoglutarate aminotransferase (EC 2.6.1.29), encoded by spq:SPAB_04016. PMID 9847135.
- N-Acetyl-L-glutamate 5-semialdehyde + L-glutamate <=> N(2)-acetyl-L-ornithine + 2-oxopentanedioic acid in the intracellular. N2-Acetyl-L-ornithine:2-oxoglutarate aminotransferase (EC 2.6.1.11), encoded by spq:SPAB_04314. PMID 9847135.
- erythro-4-hydroxy-L-glutamate + 2-oxopentanedioic acid <=> D-4-hydroxy-2-oxoglutarate + L-glutamate in the intracellular. L-erythro-4-hydroxyglutamate:2-oxoglutarate aminotransferase (EC 2.6.1.1), encoded by spq:SPAB_02515. PMID 9847135.
- N(2)-succinyl-L-ornithine + 2-oxopentanedioic acid <=> N-succinyl-L-glutamate 5-semialdehyde + L-glutamate in the intracellular. N2-succinyl-L-ornithine:2-oxoglutarate 5-aminotransferase (EC 2.6.1.81), encoded by spq:SPAB_02040. PMID 9847135.
- N-(3-carboxylatopropanoyl)-L-glutamate + H2O <=> L-glutamate + butanedioic acid in the intracellular. N-succinyl-L-glutamate amidohydrolase (EC 3.5.1.96), encoded by spq:SPAB_02036. PMID 9847135.
- D-4-hydroxy-2-oxoglutarate <=> pyruvate + glyoxylate in the intracellular. D-4-Hydroxy-2-oxoglutarate glyoxylate-lyase (EC 4.1.1.3), encoded by spq:SPAB_00065 or spq:SPAB_00066 or spq:SPAB_00067 or spq:SPAB_02755 or spq:SPAB_02756 or spq:SPAB_04177 or spq:SPAB_04178 or spq:SPAB_04179 or spq:SPAB_01285. PMID 9847135.
- D-aspartate + D-4-hydroxy-2-oxoglutarate <=> 2-oxobutanedioic acid + erythro-4-hydroxy-L-glutamate in the intracellular. D-Aspartate:2-oxoglutarate aminotransferase (EC 2.6.1.21), encoded by spq:SPAB_02515. PMID 9847135.
- (4R)-4-hydroxy-L-proline + FAD <=> (2S,4R)-4-hydroxy-3,4-dihydro-2H-pyrrole-2-carboxylate + adenosine 5'-(3-{D-ribo-5-[7,8-dimethyl-2,4-dioxo-1,3,4,5-tetrahydrobenzo[g]pteridin-10(2H)-yl]-2,3,4-trihydroxypentyl} diphosphate) in the intracellular. trans-4-Hydroxy-L-proline:(acceptor) oxidoreductase, encoded by spq:SPAB_03204. PMID 9847135.
- L-proline + acceptor <=> (S)-1-pyrroline-5-carboxylate + hydrogen donor in the intracellular. L-proline:(acceptor) oxidoreductase (EC 1.5.99.8), encoded by spq:SPAB_02423 or spq:SPAB_03204. PMID 9847135.
- L-proline + peptide <=> peptide + H2O in the intracellular. R00135 (EC 3.4.11.5), encoded by spq:SPAB_01948. PMID 9847135.

Genes: spq:SPAB_03032, spq:SPAB_05621, spq:SPAB_04102, spq:SPAB_05108, spq:SPAB_01425, spq:SPAB_02044, spq:SPAB_02515, spq:SPAB_04152, spq:SPAB_04154, spq:SPAB_04970, spq:SPAB_01779, GCXI-5137, GCXI-1955, spq:SPAB_02423, spq:SPAB_00205, spq:SPAB_00204, spq:SPAB_05619, spq:SPAB_05626, spq:SPAB_03723, spq:SPAB_05107, GCXI-5274, spq:SPAB_05106, GCXI-5273, spq:SPAB_04314, spq:SPAB_05105, spq:SPAB_03204, spq:SPAB_01948, spq:SPAB_00065, spq:SPAB_00066, spq:SPAB_00067, spq:SPAB_02755, spq:SPAB_02756, spq:SPAB_04177, spq:SPAB_04178, spq:SPAB_04179, spq:SPAB_01285, spq:SPAB_03850, spq:SPAB_05298, spq:SPAB_03838, GCXI-4006, spq:SPAB_02039, spq:SPAB_02037, GCXI-2213, spq:SPAB_02040, spq:SPAB_02038, spq:SPAB_02036, spq:SPAB_02837, spq:SPAB_03882, spq:SPAB_03279, GCXI-3450, spq:SPAB_03278, spq:SPAB_03901, spq:SPAB_04016, spq:SPAB_01688, GCXI-1864, spq:SPAB_01809, spq:SPAB_05622, GCXI-5788, spq:SPAB_04158

Subsystem: Arginine and proline metabolism